A KEGG organism pathway
Organism: Pseudomonas tritici (Prokaryotes > Bacteria > other Gammaproteobacteria > Pseudomonas) (part 2 of 2)
Derived from the reference map by orthology, which does not show that the pathway is active here.

## Reaction sequence 14
(4) [Glycine cleavage system H]-N6-octanoyl-L-lysine => Dihydrolipoylprotein. [Glycine cleavage system H]-N6-octanoyl-L-lysine + [Fe-S] cluster scaffold protein carrying a [4Fe-4S]2+ cluster + 2 S-Adenosyl-L-methionine + 2 Reduced [2Fe-2S] ferredoxin + 8 H+ <=> Dihydrolipoylprotein + [Fe-S] cluster scaffold protein + 2 Hydrogen sulfide + 4 Fe2+ + 2 L-Methionine + 2 5'-Deoxyadenosine + 2 Oxidized [2Fe-2S] ferredoxin (R12424, EC 2.8.1.8). Catalysed by lipoyl synthase: lipA.

## Reaction sequence 15
(1) L-Glutamate => gamma-L-Glutamyl-L-cysteine. ATP + L-Glutamate + L-Cysteine <=> ADP + Orthophosphate + gamma-L-Glutamyl-L-cysteine (R00894, EC 6.3.2.2). Catalysed by glutamate---cysteine ligase: gshA (HU722_0002235).
(2) gamma-L-Glutamyl-L-cysteine => Glutathione. ATP + gamma-L-Glutamyl-L-cysteine + Glycine <=> ADP + Orthophosphate + Glutathione (R00497, EC 6.3.2.3). Catalysed by glutathione synthase: gshB (HU722_0027765).

## Reaction sequence 16
(1) Uroporphyrinogen III => Precorrin 2. Reaction R03194 (cysG, cobA, HU722_0028610), as in step 6 of reaction sequence 5.
(2) Precorrin 2 => Precorrin 3A. S-Adenosyl-L-methionine + Precorrin 2 <=> S-Adenosyl-L-homocysteine + Precorrin 3A + H+ (R03948, EC 2.1.1.130). Catalysed by precorrin-2/cobalt-factor-2 C20-methyltransferase: HU722_0003935.
(3) Precorrin 3A => Precorrin 3B. Precorrin 3A + Oxygen + NADH + H+ <=> Precorrin 3B + NAD+ + H2O (R05217, EC 1.14.13.83). Catalysed by precorrin-3B synthase: cobG (HU722_0003925).
(4) Precorrin 3B => Precorrin 4. S-Adenosyl-L-methionine + Precorrin 3B <=> S-Adenosyl-L-homocysteine + Precorrin 4 (R05180, EC 2.1.1.131). Catalysed by cobalt-precorrin 5A hydrolase / cobalt-factor III methyltransferase / precorrin-3B C17-methyltransferase: cobJ (HU722_0003940).
(5) Precorrin 4 => Precorrin 5. S-Adenosyl-L-methionine + Precorrin 4 <=> S-Adenosyl-L-homocysteine + Precorrin 5 (R05181, EC 2.1.1.133). Catalysed by precorrin-4/cobalt-precorrin-4 C11-methyltransferase: cobM (HU722_0013180).
(6) Precorrin 5 => Precorrin 6X. Precorrin 6X + Acetate + S-Adenosyl-L-homocysteine <=> Precorrin 5 + S-Adenosyl-L-methionine + H2O (R05219, EC 2.1.1.152). Catalysed by precorrin-6A synthase: cobF (HU722_0012260).
(7) Precorrin 6X => Precorrin 6Y. Precorrin 6Y + NADP+ <=> Precorrin 6X + NADPH + H+ (R05150, EC 1.3.1.54). Catalysed by precorrin-6A/cobalt-precorrin-6A reductase: HU722_0003915.
(8) Precorrin 6Y => Precorrin 8X. 2 S-Adenosyl-L-methionine + Precorrin 6Y <=> 2 S-Adenosyl-L-homocysteine + Precorrin 8X + CO2 (R05149, EC 2.1.1.132). Catalysed by precorrin-6B C5,15-methyltransferase / cobalt-precorrin-6B C5,C15-methyltransferase: HU722_0003920.
(9) Precorrin 8X <=> Hydrogenobyrinate (R05177, EC 5.4.99.61). Catalysed by precorrin-8X/cobalt-precorrin-8 methylmutase: HU722_0003930.
(10) Hydrogenobyrinate => Hydrogenobyrinate a,c diamide. Hydrogenobyrinate + 2 L-Glutamine + 2 ATP + 2 H2O <=> Hydrogenobyrinate a,c diamide + 2 Orthophosphate + 2 L-Glutamate + 2 ADP (R05224, EC 6.3.5.9). Catalysed by cobyrinic acid a,c-diamide synthase: HU722_0021115.
(11) Hydrogenobyrinate a,c diamide => Cob(II)yrinate a,c diamide. Hydrogenobyrinate a,c diamide + Cobalt ion + ATP + H2O <=> Cob(II)yrinate a,c diamide + Orthophosphate + ADP + H+ (R05227, EC 6.6.1.2). Catalysed by cobaltochelatase CobN: cobN (HU722_0013210).

## Reaction sequence 17 (genes listed for only part of it)
(1) Uroporphyrinogen III => Precorrin 2. Reaction R03194 (cysG, cobA, HU722_0028610), as in step 6 of reaction sequence 5.
(2) Precorrin 2 => Sirohydrochlorin. Reaction R03947 (cysG), as in step 7 of reaction sequence 5.
(3) Sirohydrochlorin => Cobalt-sirohydrochlorin. Reaction R05807. No gene is listed for this step.
(4) Cobalt-sirohydrochlorin => Cobalt-factor III. Cobalt-sirohydrochlorin + S-Adenosyl-L-methionine <=> Cobalt-factor III + S-Adenosyl-L-homocysteine (R05808, EC 2.1.1.151). Catalysed by precorrin-2/cobalt-factor-2 C20-methyltransferase: HU722_0003935.
(5) Cobalt-factor III => Cobalt-precorrin 4. S-Adenosyl-L-methionine + Cobalt-factor III + Reduced acceptor <=> S-Adenosyl-L-homocysteine + Cobalt-precorrin 4 + Acceptor (R11580, EC 2.1.1.272). Catalysed by cobalt-precorrin 5A hydrolase / cobalt-factor III methyltransferase / precorrin-3B C17-methyltransferase: cobJ.
(6) Cobalt-precorrin 4 => Cobalt-precorrin 5A. Cobalt-precorrin 4 + S-Adenosyl-L-methionine <=> Cobalt-precorrin 5A + S-Adenosyl-L-homocysteine (R05810, EC 2.1.1.271). Catalysed by precorrin-4/cobalt-precorrin-4 C11-methyltransferase: cobM.
(7) Cobalt-precorrin 5A => Cobalt-precorrin 5B. Cobalt-precorrin 5A + H2O <=> Cobalt-precorrin 5B + Acetaldehyde (R07772, EC 3.7.1.12). Catalysed by cobalt-precorrin 5A hydrolase: HU722_0013185; cobalt-precorrin 5A hydrolase / cobalt-factor III methyltransferase / precorrin-3B C17-methyltransferase: cobJ.
(8) Cobalt-precorrin 5B => Cobalt-precorrin 6. Reaction R07773. No gene is listed for this step.
(9) Cobalt-precorrin 6 => Cobalt-dihydro-precorrin 6. Cobalt-precorrin 6 + NADH + H+ <=> Cobalt-dihydro-precorrin 6 + NAD+ (R05812, EC 1.3.1.106). Catalysed by precorrin-6A/cobalt-precorrin-6A reductase: HU722_0003915.
(10) Cobalt-dihydro-precorrin 6 => Cobalt-precorrin 7. Cobalt-dihydro-precorrin 6 + S-Adenosyl-L-methionine <=> Cobalt-precorrin 7 + S-Adenosyl-L-homocysteine + CO2 (R07774, EC 2.1.1.196). Catalysed by precorrin-6B C5,15-methyltransferase / cobalt-precorrin-6B C5,C15-methyltransferase: HU722_0003920.
(11) Cobalt-precorrin 7 => Cobalt-precorrin 8. Cobalt-precorrin 7 + S-Adenosyl-L-methionine <=> Cobalt-precorrin 8 + S-Adenosyl-L-homocysteine (R07775, EC 2.1.1.289). Catalysed by precorrin-6B C5,15-methyltransferase / cobalt-precorrin-6B C5,C15-methyltransferase: HU722_0003920.
(12) Cobalt-precorrin 8 <=> Cobyrinate (R05814, EC 5.4.99.60). Catalysed by precorrin-8X/cobalt-precorrin-8 methylmutase: HU722_0003930.
(13) Cobyrinate => Cob(II)yrinate a,c diamide. Cobyrinate + 2 L-Glutamine + 2 ATP + 2 H2O <=> Cob(II)yrinate a,c diamide + 2 L-Glutamate + 2 ADP + 2 Orthophosphate (R05815, EC 6.3.5.11). Catalysed by cobyrinic acid a,c-diamide synthase: HU722_0021115.

## Reaction sequence 18 (genes listed for only part of it)
(1) Malonyl-[acyl-carrier protein] => Malonyl-[acp] methyl ester. S-Adenosyl-L-methionine + Malonyl-[acyl-carrier protein] <=> S-Adenosyl-L-homocysteine + Malonyl-[acp] methyl ester (R09543, EC 2.1.1.197). Catalysed by malonyl-CoA O-methyltransferase: bioC (HU722_0027080).
(2) Malonyl-[acp] methyl ester => 3-Ketoglutaryl-[acp] methyl ester. Malonyl-[acp] methyl ester + Malonyl-[acyl-carrier protein] <=> 3-Ketoglutaryl-[acp] methyl ester + CO2 + Acyl-carrier protein (R10115, EC 2.3.1.179, 2.3.1.41). Catalysed by 3-oxoacyl-[acyl-carrier-protein] synthase I: HU722_0003035, fabB (HU722_0010030); 3-oxoacyl-[acyl-carrier-protein] synthase II: HU722_0003020, fabF (HU722_0014530), fabF (HU722_0022440).
(3) 3-Ketoglutaryl-[acp] methyl ester => 3-Hydroxyglutaryl-[acp] methyl ester. 3-Ketoglutaryl-[acp] methyl ester + NADPH + H+ <=> 3-Hydroxyglutaryl-[acp] methyl ester + NADP+ (R10116, EC 1.1.1.100). Catalysed by 3-oxoacyl-[acyl-carrier protein] reductase: fabG (HU722_0003025), HU722_0004165, HU722_0006590, HU722_0006595, HU722_0010665, HU722_0016695, HU722_0018815, HU722_0019985, HU722_0021905, fabG (HU722_0022450).
(4) 3-Hydroxyglutaryl-[acp] methyl ester => Enoylglutaryl-[acp] methyl ester. 3-Hydroxyglutaryl-[acp] methyl ester <=> Enoylglutaryl-[acp] methyl ester + H2O (R10117, EC 4.2.1.59). Catalysed by 3-hydroxyacyl-[acyl-carrier-protein] dehydratase: fabZ (HU722_0007465).
(5) Enoylglutaryl-[acp] methyl ester => Glutaryl-[acp] methyl ester. Reaction R10118. No gene is listed for this step.
(6) Glutaryl-[acp] methyl ester => 3-Ketopimeloyl-[acp] methyl ester. Glutaryl-[acp] methyl ester + Malonyl-[acyl-carrier protein] <=> 3-Ketopimeloyl-[acp] methyl ester + CO2 + Acyl-carrier protein (R10119, EC 2.3.1.179, 2.3.1.41). Catalysed by 3-oxoacyl-[acyl-carrier-protein] synthase I: HU722_0003035, fabB; 3-oxoacyl-[acyl-carrier-protein] synthase II: HU722_0003020, fabF.
(7) 3-Ketopimeloyl-[acp] methyl ester => 3-Hydroxypimeloyl-[acp] methyl ester. 3-Ketopimeloyl-[acp] methyl ester + NADPH + H+ <=> 3-Hydroxypimeloyl-[acp] methyl ester + NADP+ (R10120, EC 1.1.1.100). Catalysed by 3-oxoacyl-[acyl-carrier protein] reductase: fabG, HU722_0004165, HU722_0006590, HU722_0006595, HU722_0010665, HU722_0016695, HU722_0018815, HU722_0019985, HU722_0021905.
(8) 3-Hydroxypimeloyl-[acp] methyl ester => Enoylpimeloyl-[acp] methyl ester. 3-Hydroxypimeloyl-[acp] methyl ester <=> Enoylpimeloyl-[acp] methyl ester + H2O (R10121, EC 4.2.1.59). Catalysed by 3-hydroxyacyl-[acyl-carrier-protein] dehydratase: fabZ.
(9) Enoylpimeloyl-[acp] methyl ester => Pimeloyl-[acyl-carrier protein] methyl ester. Reaction R10122. No gene is listed for this step.
(10) Pimeloyl-[acyl-carrier protein] methyl ester => Pimeloyl-[acyl-carrier protein]. Pimeloyl-[acyl-carrier protein] methyl ester + H2O <=> Pimeloyl-[acyl-carrier protein] + Methanol (R09725, EC 3.1.1.85). Catalysed by pimeloyl-[acyl-carrier protein] methyl ester esterase: HU722_0027085.

## Reaction sequence 19 (genes listed for only part of it)
(1) L-Tryptophan => L-Formylkynurenine. L-Tryptophan + Oxygen <=> L-Formylkynurenine (R00678, EC 1.13.11.11). Catalysed by tryptophan 2,3-dioxygenase: kynA (HU722_0024765).
(2) L-Formylkynurenine => L-Kynurenine. L-Formylkynurenine + H2O <=> Formate + L-Kynurenine (R01959, EC 3.5.1.9). Catalysed by arylformamidase: kynB (HU722_0024770).
(3) L-Kynurenine => 3-Hydroxy-L-kynurenine. Reaction R01960. No gene is listed for this step.
(4) 3-Hydroxy-L-kynurenine => 3-Hydroxyanthranilate. 3-Hydroxy-L-kynurenine + H2O <=> 3-Hydroxyanthranilate + L-Alanine (R02668, EC 3.7.1.3). Catalysed by kynureninase: kynU (HU722_0024710).
(5) 3-Hydroxyanthranilate => 2-Amino-3-carboxymuconate semialdehyde. 3-Hydroxyanthranilate + Oxygen <=> 2-Amino-3-carboxymuconate semialdehyde (R02665, EC 1.13.11.6). Catalysed by 3-hydroxyanthranilate 3,4-dioxygenase: HU722_0015025.
(6) 2-Amino-3-carboxymuconate semialdehyde => Quinolinate. Quinolinate + H2O <=> 2-Amino-3-carboxymuconate semialdehyde (R04293). Non-enzymatic.
(7) Quinolinate => Nicotinate D-ribonucleotide. Reaction R03348 (nadC), as in step 3 of reaction sequence 9.
(8) Nicotinate D-ribonucleotide => Deamino-NAD+. Reaction R03005 (nadD), as in step 4 of reaction sequence 9.
(9) Deamino-NAD+ => NAD+. Reaction R00189 (nadE), as in step 5 of reaction sequence 9.

## Reaction sequence 20 (genes listed for only part of it)
(1) Sulfur-carrier protein => Adenylyl-[sulfur-carrier protein]. Reaction R07459. No gene is listed for this step.
(2) Adenylyl-[sulfur-carrier protein] => Thiocarboxy-[sulfur-carrier protein]. [Enzyme]-S-sulfanylcysteine + Adenylyl-[sulfur-carrier protein] + Reduced acceptor <=> AMP + Thiocarboxy-[sulfur-carrier protein] + [Enzyme]-cysteine + Acceptor (R07461, EC 2.8.1.4). Catalysed by tRNA uracil 4-sulfurtransferase: thiI (HU722_0002650).
(3) New starting compound: Glycine => Iminoglycine. Glycine + Oxygen <=> Iminoglycine + Hydrogen peroxide (R07463, EC 1.4.3.19). Catalysed by glycine oxidase: thiO (HU722_0005085).
(4) 1-Deoxy-D-xylulose 5-phosphate + Iminoglycine + Thiocarboxy-[sulfur-carrier protein] => 2-[(2R,5Z)-2-Carboxy-4-methylthiazol-5(2H)-ylidene]ethyl phosphate. 1-Deoxy-D-xylulose 5-phosphate + Iminoglycine + Thiocarboxy-[sulfur-carrier protein] <=> 2-[(2R,5Z)-2-Carboxy-4-methylthiazol-5(2H)-ylidene]ethyl phosphate + Sulfur-carrier protein + 2 H2O (R10247, EC 2.8.1.10). Catalysed by thiazole synthase: HU722_0027865.
(5) 2-[(2R,5Z)-2-Carboxy-4-methylthiazol-5(2H)-ylidene]ethyl phosphate => 2-(2-Carboxy-4-methylthiazol-5-yl)ethyl phosphate. Reaction R09977. No gene is listed for this step.
(6) New starting compound: Aminoimidazole ribotide => 4-Amino-2-methyl-5-(phosphooxymethyl)pyrimidine. Aminoimidazole ribotide + S-Adenosyl-L-methionine <=> 4-Amino-2-methyl-5-(phosphooxymethyl)pyrimidine + 5'-Deoxyadenosine + L-Methionine + Formate + CO (R03472, EC 4.1.99.17). Catalysed by phosphomethylpyrimidine synthase: thiC (HU722_0003375).
(7) 4-Amino-2-methyl-5-(phosphooxymethyl)pyrimidine => 4-Amino-5-hydroxymethyl-2-methylpyrimidine diphosphate. ATP + 4-Amino-2-methyl-5-(phosphooxymethyl)pyrimidine <=> ADP + 4-Amino-5-hydroxymethyl-2-methylpyrimidine diphosphate (R04509, EC 2.7.4.7). Catalysed by hydroxymethylpyrimidine/phosphomethylpyrimidine kinase: HU722_0025910.
(8) 4-Amino-5-hydroxymethyl-2-methylpyrimidine diphosphate + 2-(2-Carboxy-4-methylthiazol-5-yl)ethyl phosphate => Thiamin monophosphate. 4-Amino-5-hydroxymethyl-2-methylpyrimidine diphosphate + 2-(2-Carboxy-4-methylthiazol-5-yl)ethyl phosphate <=> Thiamin monophosphate + Diphosphate + CO2 (R10712, EC 2.5.1.3). Catalysed by thiamine-phosphate pyrophosphorylase: thiE (HU722_0025915).
(9) Thiamin monophosphate => Thiamin diphosphate. ATP + Thiamin monophosphate <=> ADP + Thiamin diphosphate (R00617, EC 2.7.4.16). Catalysed by thiamine-monophosphate kinase: thiL (HU722_0026305).

## Reaction sequence 21
(1) L-Glutamine => Carbamoyl phosphate. 2 ATP + L-Glutamine + HCO3- + H2O <=> 2 ADP + Orthophosphate + L-Glutamate + Carbamoyl phosphate (R00575, EC 6.3.5.5). Catalysed by carbamoyl-phosphate synthase large subunit: carB (HU722_0025120); carbamoyl-phosphate synthase small subunit: carA (HU722_0025125).
(2) Carbamoyl phosphate => N-Carbamoyl-L-aspartate. Carbamoyl phosphate + L-Aspartate <=> Orthophosphate + N-Carbamoyl-L-aspartate (R01397, EC 2.1.3.2). Catalysed by aspartate carbamoyltransferase catalytic subunit: HU722_0027790.
(3) N-Carbamoyl-L-aspartate => (S)-Dihydroorotate. (S)-Dihydroorotate + H2O <=> N-Carbamoyl-L-aspartate (R01993, EC 3.5.2.3). Catalysed by dihydroorotase: HU722_0000660, pyrC (HU722_0006930), HU722_0027795.
(4) (S)-Dihydroorotate => Orotate. (S)-Dihydroorotate + Quinone <=> Orotate + Hydroquinone (R01868, EC 1.3.5.2). Catalysed by dihydroorotate dehydrogenase: HU722_0021695.
(5) Orotate + 5-Phospho-alpha-D-ribose 1-diphosphate => Orotidine 5'-phosphate. Orotidine 5'-phosphate + Diphosphate <=> Orotate + 5-Phospho-alpha-D-ribose 1-diphosphate (R01870, EC 2.4.2.10). Catalysed by orotate phosphoribosyltransferase: pyrE (HU722_0000130).
(6) Orotidine 5'-phosphate => UMP. Orotidine 5'-phosphate <=> UMP + CO2 (R00965, EC 4.1.1.23). Catalysed by orotidine-5'-phosphate decarboxylase: pyrF (HU722_0010110).

## Reaction sequence 22 (genes listed for only part of it)
(1) L-Valine <=> 3-Methyl-2-oxobutanoic acid. L-Valine + 2-Oxoglutarate <=> 3-Methyl-2-oxobutanoic acid + L-Glutamate (R01214, EC 2.6.1.42). Catalysed by branched-chain amino acid aminotransferase: HU722_0011035.
(2) 3-Methyl-2-oxobutanoic acid => 2-Dehydropantoate. 5,10-Methylenetetrahydrofolate + 3-Methyl-2-oxobutanoic acid + H2O <=> Tetrahydrofolate + 2-Dehydropantoate (R01226, EC 2.1.2.11). Catalysed by 3-methyl-2-oxobutanoate hydroxymethyltransferase: panB (HU722_0019895), panB (HU722_0024990).
(3) 2-Dehydropantoate => (R)-Pantoate. (R)-Pantoate + NADP+ <=> 2-Dehydropantoate + NADPH + H+ (R02472, EC 1.1.1.169). Catalysed by 2-dehydropantoate 2-reductase: HU722_0009485, HU722_0023510.
(4) New starting compound: L-Aspartate => beta-Alanine. Reaction R00489. No gene is listed for this step.
(5) (R)-Pantoate + beta-Alanine => Pantothenate. ATP + (R)-Pantoate + beta-Alanine <=> AMP + Diphosphate + Pantothenate (R02473, EC 6.3.2.1). Catalysed by pantoate--beta-alanine ligase: panC (HU722_0024995).

## Reaction sequence 23 (genes listed for only part of it)
(1) Tetrahydrofolate => 5,10-Methylenetetrahydrofolate. 5,10-Methylenetetrahydrofolate + Glycine + H2O <=> Tetrahydrofolate + L-Serine (R00945, EC 2.1.2.1). Catalysed by glycine hydroxymethyltransferase: HU722_0019685, HU722_0019715, HU722_0025585, HU722_0027255.
(2) 5,10-Methylenetetrahydrofolate <=> 5,10-Methenyltetrahydrofolate. 5,10-Methylenetetrahydrofolate + NADP+ <=> 5,10-Methenyltetrahydrofolate + NADPH (R01220, EC 1.5.1.5). Catalysed by methylenetetrahydrofolate dehydrogenase (NADP+) / methenyltetrahydrofolate cyclohydrolase: folD (HU722_0011505), folD (HU722_0011545), folD (HU722_0018525).
(3) 5,10-Methenyltetrahydrofolate <=> 10-Formyltetrahydrofolate. 5,10-Methenyltetrahydrofolate + H2O <=> 10-Formyltetrahydrofolate + H+ (R01655, EC 3.5.4.9). Catalysed by methylenetetrahydrofolate dehydrogenase (NADP+) / methenyltetrahydrofolate cyclohydrolase: folD.
(4) 10-Formyltetrahydrofolate => Tetrahydrofolate. Reaction R00943. No gene is listed for this step.

## Further reactions
1,4-Dihydroxy-2-naphthoyl-CoA => 1,4-Dihydroxy-2-naphthoate. 1,4-Dihydroxy-2-naphthoyl-CoA + H2O <=> 1,4-Dihydroxy-2-naphthoate + CoA (R07262, EC 3.1.2.28). Catalysed by 1,4-dihydroxy-2-naphthoyl-CoA hydrolase: HU722_0010075.
Demethylmenaquinol => Menaquinol. Demethylmenaquinol + S-Adenosyl-L-methionine <=> Menaquinol + S-Adenosyl-L-homocysteine (R09736, EC 2.1.1.163). Catalysed by demethylmenaquinone methyltransferase / 2-methoxy-6-polyprenyl-1,4-benzoquinol methylase: ubiE.
Coproporphyrin III => Fe-coproporphyrin III. Fe-coproporphyrin III + 2 H+ <=> Coproporphyrin III + Fe2+ (R11329, EC 4.99.1.9). Catalysed by protoporphyrin/coproporphyrin ferrochelatase: hemH.
D-Glucose 1-phosphate => UDP-glucose. UTP + D-Glucose 1-phosphate <=> Diphosphate + UDP-glucose (R00289, EC 2.7.7.9). Catalysed by UTP--glucose-1-phosphate uridylyltransferase: galU (HU722_0015470).
UDP-glucose => UDP-glucuronate. UDP-glucose + H2O + 2 NAD+ <=> UDP-glucuronate + 2 NADH + 2 H+ (R00286, EC 1.1.1.22). Catalysed by UDPglucose 6-dehydrogenase: HU722_0015235.
L-Gulonate => L-Gulono-1,4-lactone. L-Gulono-1,4-lactone + H2O <=> L-Gulonate (R02933, EC 3.1.1.17). Catalysed by gluconolactonase: HU722_0016415.
3-Aminopropanal => beta-Alanine. 3-Aminopropanal + NAD+ + H2O <=> beta-Alanine + NADH + H+ (R00904, EC 1.2.1.3). Catalysed by aldehyde dehydrogenase (NAD+): HU722_0019020.
8-Amino-7-(carboxyamino)nonanoate => Dethiobiotin. 8-Amino-7-(carboxyamino)nonanoate + ATP <=> Dethiobiotin + ADP + Orthophosphate (R12934, EC 6.3.3.3). Catalysed by dethiobiotin synthetase: bioD.
Chorismate => 4-Amino-4-deoxychorismate. Chorismate + L-Glutamine <=> 4-Amino-4-deoxychorismate + L-Glutamate (R01716, EC 2.6.1.85). Catalysed by para-aminobenzoate synthetase component I: pabB (HU722_0021865).
4-Amino-4-deoxychorismate => 4-Aminobenzoate. 4-Amino-4-deoxychorismate <=> 4-Aminobenzoate + Pyruvate (R05553, EC 4.1.3.38). Catalysed by 4-amino-4-deoxychorismate lyase: pabC (HU722_0022435).
Phylloquinone => Phylloquinol. Phylloquinone + NADH + H+ <=> Phylloquinol + NAD+ (R03816, EC 1.6.5.2). Catalysed by NAD(P)H dehydrogenase (quinone): HU722_0013715, HU722_0026260; NAD(P)H dehydrogenase (quinone): wrbA (HU722_0017775).
Heme => Heme O. Heme + H2O + trans,trans-Farnesyl diphosphate <=> Heme O + Diphosphate (R07411, EC 2.5.1.141). Catalysed by heme o synthase: cyoE (HU722_0001340), cyoE (HU722_0024425).
Heme O => Heme A. Heme O + H2O + 2 Acceptor <=> Heme A + 2 Reduced acceptor (R07412, EC 1.17.99.9). Catalysed by heme a synthase: HU722_0001335.
GTP => 7,8-Dihydroneopterin 3'-triphosphate. GTP + H2O <=> 7,8-Dihydroneopterin 3'-triphosphate + Formate (R00424, EC 3.5.4.16). Catalysed by GTP cyclohydrolase IA: folE; GTP cyclohydrolase IB: HU722_0000635.
7,8-Dihydroneopterin 3'-triphosphate => 6-Pyruvoyltetrahydropterin. 7,8-Dihydroneopterin 3'-triphosphate <=> 6-Pyruvoyltetrahydropterin + Triphosphate (R04286, EC 4.2.3.12). Catalysed by 6-pyruvoyltetrahydropterin/6-carboxytetrahydropterin synthase: queD (HU722_0010780).
4-Methyl-5-(2-phosphooxyethyl)thiazole + 4-Amino-5-hydroxymethyl-2-methylpyrimidine diphosphate => Thiamin monophosphate. 4-Amino-5-hydroxymethyl-2-methylpyrimidine diphosphate + 4-Methyl-5-(2-phosphooxyethyl)thiazole <=> Diphosphate + Thiamin monophosphate (R03223, EC 2.5.1.3). Catalysed by thiamine-phosphate pyrophosphorylase: thiE.
Menaquinone => Menaquinol. Menaquinone + H+ + NADH <=> Menaquinol + NAD+ (R02964, EC 1.6.5.2). Catalysed by NAD(P)H dehydrogenase (quinone): HU722_0013715, HU722_0026260; NAD(P)H dehydrogenase (quinone): wrbA.
NAD+ => NADP+. ATP + NAD+ <=> ADP + NADP+ (R00104, EC 2.7.1.23). Catalysed by NAD+ kinase: HU722_0013230.
Dihydrofolate <=> Folate. Dihydrofolate + NAD+ <=> Folate + NADH + H+ (R02235, EC 1.5.1.3). Catalysed by dihydrofolate reductase: HU722_0027995.
Folate => Tetrahydrofolate. Tetrahydrofolate + 2 NAD+ <=> Folate + 2 NADH + 2 H+ (R00937, EC 1.5.1.3). Catalysed by dihydrofolate reductase: HU722_0027995.
Tetrahydrofolate <=> THF-L-glutamate. ATP + Tetrahydrofolate + L-Glutamate <=> ADP + Orthophosphate + THF-L-glutamate (R00942, EC 6.3.2.17). Catalysed by dihydrofolate synthase / folylpolyglutamate synthase: folC.
Folate => Tetrahydrofolate. Tetrahydrofolate + 2 NADP+ <=> Folate + 2 NADPH + 2 H+ (R00940, EC 1.5.1.3). Catalysed by dihydrofolate reductase: HU722_0027995.
Dihydrofolate <=> Folate. Dihydrofolate + NADP+ <=> Folate + NADPH + H+ (R02236, EC 1.5.1.3). Catalysed by dihydrofolate reductase: HU722_0027995.
4-Amino-5-hydroxymethyl-2-methylpyrimidine => 4-Amino-2-methyl-5-(phosphooxymethyl)pyrimidine. ATP + 4-Amino-5-hydroxymethyl-2-methylpyrimidine <=> ADP + 4-Amino-2-methyl-5-(phosphooxymethyl)pyrimidine (R03471, EC 2.7.1.49). Catalysed by hydroxymethylpyrimidine/phosphomethylpyrimidine kinase: HU722_0025910.
Enzyme N6-(dihydrolipoyl)lysine <=> Enzyme N6-(lipoyl)lysine. Enzyme N6-(dihydrolipoyl)lysine + NAD+ <=> Enzyme N6-(lipoyl)lysine + NADH + H+ (R07618, EC 1.8.1.4). Catalysed by dihydrolipoyl dehydrogenase: lpdA (HU722_0009965), lpdA (HU722_0011040).
Pyridoxal <=> Pyridoxal phosphate. ATP + Pyridoxal <=> ADP + Pyridoxal phosphate (R00174, EC 2.7.1.35). Catalysed by pyridoxine kinase: pdxY (HU722_0000600).
L-Methionine => S-Adenosyl-L-methionine. Orthophosphate + Diphosphate + S-Adenosyl-L-methionine <=> ATP + L-Methionine + H2O (R00177, EC 2.5.1.6). Catalysed by S-adenosylmethionine synthetase: metK (HU722_0027540).
Nicotinamide => Nicotinate. Nicotinamide + H2O <=> Nicotinate + Ammonia (R01268, EC 3.5.1.19). Catalysed by nicotinamidase/pyrazinamidase: HU722_0012395.
Nicotinate => Nicotinate D-ribonucleotide. Nicotinate D-ribonucleotide + Diphosphate + ADP + Orthophosphate <=> Nicotinate + 5-Phospho-alpha-D-ribose 1-diphosphate + ATP + H2O + H+ (R01724, EC 6.3.4.21). Catalysed by nicotinate phosphoribosyltransferase: pncB (HU722_0003650), pncB (HU722_0012400).
Cob(I)alamin => Cobamide coenzyme. ATP + Cob(I)alamin <=> Triphosphate + Cobamide coenzyme (R01492, EC 2.5.1.17). Catalysed by cob(I)alamin adenosyltransferase: HU722_0023520; cob(I)alamin adenosyltransferase: cobO.
Pyridoxine <=> Pyridoxine phosphate. ATP + Pyridoxine <=> ADP + Pyridoxine phosphate (R01909, EC 2.7.1.35). Catalysed by pyridoxine kinase: pdxY.
3-(4-Hydroxyphenyl)pyruvate => Homogentisate. 3-(4-Hydroxyphenyl)pyruvate + Oxygen <=> Homogentisate + CO2 (R02521, EC 1.13.11.27). Catalysed by 4-hydroxyphenylpyruvate dioxygenase: hppD (HU722_0015410).
L-Cysteine => [Enzyme]-S-sulfanylcysteine. [Enzyme]-cysteine + L-Cysteine <=> [Enzyme]-S-sulfanylcysteine + L-Alanine (R07460, EC 2.8.1.7). Catalysed by cysteine desulfurase: HU722_0010455, HU722_0024200.
Reduced FMN => Dimethylbenzimidazole. Reduced FMN + Oxygen <=> Dimethylbenzimidazole + D-Erythrose 4-phosphate + H2O (R09083, EC 1.13.11.79). Catalysed by 5,6-dimethylbenzimidazole synthase: bluB (HU722_0021110).
7,8-Dihydrobiopterin => Tetrahydrobiopterin. Tetrahydrobiopterin + NADP+ <=> 7,8-Dihydrobiopterin + NADPH + H+ (R11765, EC 1.5.1.3). Catalysed by dihydrofolate reductase: HU722_0027995.
THF-polyglutamate <=> THF-polyglutamate. ATP + THF-polyglutamate(n) + L-Glutamate <=> ADP + Orthophosphate + THF-polyglutamate(n+1) (R04241, EC 6.3.2.17). Catalysed by dihydrofolate synthase / folylpolyglutamate synthase: folC.

Name of this pathway: Biosynthesis of cofactors - Pseudomonas tritici
KEGG pathway ptrt01240

## Modules complete in this genome
Riboflavin biosynthesis, plants and bacteria, GTP => riboflavin/FMN/FAD (M00125)
Tetrahydrofolate biosynthesis, GTP => THF (M00126)
Adenine ribonucleotide biosynthesis, IMP => ADP,ATP (M00049)
Pyrimidine ribonucleotide biosynthesis, UMP => UDP/UTP,CDP/CTP (M00052)
NAD biosynthesis, aspartate => quinolinate => NAD (M00115)
Ubiquinone biosynthesis, prokaryotes, chorismate (+ polyprenyl-PP) => ubiquinol (M00117)
Glutathione biosynthesis, glutamate => glutathione (M00118)
Coenzyme A biosynthesis, pantothenate => CoA (M00120)
Heme biosynthesis, plants and bacteria, glutamate => heme (M00121)
Cobalamin biosynthesis, cobyrinate a,c-diamide => cobalamin (M00122)
Biotin biosynthesis, pimeloyl-ACP/CoA => biotin (M00123)
Pyridoxal phosphate biosynthesis, erythrose-4P => pyridoxal-P (M00124)
Siroheme biosynthesis, glutamyl-tRNA => siroheme (M00846)
Lipoic acid biosynthesis, plants and bacteria, octanoyl-ACP => dihydrolipoyl-E2/H (M00881)
Molybdenum cofactor biosynthesis, GTP => molybdenum cofactor (M00880)
